One subsystem of R_gnavus (DriesClose/Validation-PaRMMoSaHN), a genome-scale metabolic model of an organism or community that the file does not name: 8 reactions and 7 genes.

reaction | equation | compartment | EC | gene rule | PMID
sn-Glycerol-3-phosphate:NAD+ 2-oxidoreductase | H+ + NADH + Glycerone-phosphate -> NAD + Glycerol-3-phosphate | cytosol | 1.1.1.8 | BPNJPA_08520 | -
sn-Glycerol-3-phosphate:NADP+ 2-oxidoreductase | H+ + NADPH + Glycerone-phosphate -> NADP + Glycerol-3-phosphate | cytosol | 1.1.1.94 | BPNJPA_08520 | -
ATP:alpha-D-glucose-1-phosphate adenylyltransferase | ATP + Glucose-1-phosphate <-> PPi + ADPglucose | cytosol | 2.7.7.27 | BPNJPA_01420 or BPNJPA_01425 or BPNJPA_14855 or BPNJPA_14860 | -
alpha-D-Glucose 1-phosphate 1,6-phosphomutase | Glucose-1-phosphate <-> D-glucose-6-phosphate | cytosol | 5.4.2.2, 2.7.5.1 | BPNJPA_02975 | -
D-Ribose 1,5-phosphomutase | Ribose 1-phosphate <-> ribose-5-phosphate | cytosol | 5.4.2.7, 2.7.5.6 | BPNJPA_00425 or BPNJPA_02975 | -
alpha-D-Hexose 1-phosphate 1,6-phosphomutase | alpha-D-Hexose 1-phosphate <-> alpha-D-Hexose 6-phosphate | cytosol | 5.4.2.2, 2.7.5.1 | BPNJPA_02975 | -
alpha-D-glucose 1,6-phosphomutase | Glucose-1-phosphate <-> beta-D-Glucose 6-phosphate | cytosol | 5.4.2.2, 2.7.5.1 | BPNJPA_02975 | -
D-Ribose 1,5-phosphomutase | Ribose 1-phosphate <-> alpha-D-Ribose 5-phosphate | cytosol | 5.4.2.7, 2.7.5.6 | BPNJPA_00425 or BPNJPA_02975 | -

Subsystem: glucosylglycerol biosynthesis